1196190.3 (emmamglass/PATHGENN): Thiamine metabolism
Organism: Listeria monocytogenes serotype 1/2a str. 10-1047
10 reactions and 12 genes.
The model file names no subsystems; reactions are grouped by the subsystem or pathway that their identifiers have in BiGG, VMH, KEGG or MetaCyc, so a group may be only a fragment of its pathway.
The model names genes by KEGG entries, such as lmn:LM5578_0354. These are probably homologs, not this organism's own genes.

reaction | equation | compartment | EC | gene rule | PMID
Hydroxyethylthiazole Kinase | 4-Methyl-5--2-hydroxyethyl-thiazole + ATP <-> 4-Methyl-5--2-phosphoethyl-thiazole + ADP + H+ | cytosol | 2.7.1.50 | lmn:LM5578_0354 | -
Tmp-Ppase | H+ + 4-Methyl-5--2-phosphoethyl-thiazole + 4-Amino-2-methyl-5-diphosphomethylpyrimidine <-> PPi + Thiamine phosphate | cytosol | 2.5.1.3 | lmn:LM5578_0356 | -
Rxnqt-4191.D | Thiamine phosphate + H2O -> Thiamin + Phosphate + H+ | cytosol | 3.1.3.-, 3.1.3.100, 3.1.3.2 | llm:llmg_1854 or lmn:LM5578_1471 or ach:Achl_0061 or lmo:lmo1819 or psuu:Psuf_007680 | -
Thiamine Pyrophosphokinase | ATP + Thiamin <-> AMP + TPP + H+ | cytosol | 2.7.6.2 | lmn:LM5578_2019 | -
Thiamin Diphosphate Phosphohydrolase | H2O + TPP <-> Phosphate + H+ + Thiamine phosphate | cytosol | 3.6.1.15 | lmn:LM5578_1471 or ach:Achl_0061 or lmo:lmo1819 or psuu:Psuf_007680 | -
ATP:thiamine phosphotransferase | ADP + Thiamine phosphate -> ATP + Thiamin | cytosol | 2.7.1.89 | mthd:A3224_15630 | -
Hydroxymethylpyrimidine Kinase (Phosphorylating) | Toxopyrimidine + ATP <-> ADP + H+ + 4-Amino-5-phosphomethyl-2-methylpyrimidine | cytosol | 2.7.1.49 | lmn:LM5578_0355 | -
Hydroxymethylpyrimidine Phosphokinase | 4-Amino-5-phosphomethyl-2-methylpyrimidine + ATP <-> 4-Amino-2-methyl-5-diphosphomethylpyrimidine + ADP | cytosol | 2.7.4.7 | lmn:LM5578_0355 | -
Thiamin Hydrolase | Toxopyrimidine + 4-Methyl-5--2-hydroxyethyl-thiazole -> H2O + Thiamin | cytosol | 3.5.99.2 | lmn:LM5578_0353 | -
1-Deoxy-D-Xylulose-5-Phosphate Synthase | Pyruvate + H+ + Glyceraldehyde3-phosphate -> CO2 + 1-deoxy-D-xylulose5-phosphate | cytosol | 2.2.1.7 | lmo:lmo1365 | -